Flavonoid, isoflavonoid, and polyphenol metabolism in Campylobacter jejuni subsp jejuni 86605
Subsystem of AGORA2 Campylobacter jejuni subsp jejuni 86605, a genome-scale metabolic model of Campylobacter jejuni subsp jejuni 86605, version 2.01. It holds 15 reactions and 10 genes.

1. Gamma-Coniceine reductase
   gamma-Coniceine + NADPH <-> Coniine + NADP+  (cytosol)
   Genes: WP_002868218.1

2. hydroxycinnamoyl-CoA:anthocyanidin 3,5-diglucoside 5-O-glucoside-6-O-hydroxycinnamoyltransferase
   Caffeoyl-CoA + Pelargonidin 3,5-di-beta-D-glucoside <-> CoA + H+ + Pelargonidin 3-glucoside 5-caffeoylglucoside  (cytosol)
   Genes: CJE13_RS08140

3. hydroxycinnamoyl-CoA:anthocyanidin 3,5-diglucoside 5-O-glucoside-6-O-hydroxycinnamoyltransferase
   Caffeoyl-CoA + Delphinidin 3,5-diglucoside <-> CoA + Delphinidin 3-glucoside 5-caffoyl-glucoside + H+  (cytosol)
   Genes: CJE13_RS08140

4. hydroxycinnamoyl-CoA:anthocyanidin 3,5-diglucoside 5-O-glucoside-6-O-hydroxycinnamoyltransferase
   4-coumaroyl-CoA(4-) + Pelargonidin 3,5-di-beta-D-glucoside <-> Pelargonidin 3-O-beta-D-glucoside 5-O-(6-coumaroyl-beta-D-glucoside) + CoA  (cytosol)
   Genes: CJE13_RS08140

5. hydroxycinnamoyl-CoA:anthocyanidin 3,5-diglucoside 5-O-glucoside-6-O-hydroxycinnamoyltransferase
   4-coumaroyl-CoA(4-) + Delphinidin 3,5-diglucoside <-> Delphinidin 3-O-beta-D-glucoside 5-O-(6-coumaroyl-beta-D-glucoside) + CoA  (cytosol)
   Genes: CJE13_RS08140

6. hydroxycinnamoyl-CoA:anthocyanidin 3,5-diglucoside 5-O-glucoside-6-O-hydroxycinnamoyltransferase
   Caffeoyl-CoA + Cyanin <-> Cyanidin 3-glucoside 5-caffeoylglucoside + CoA + H+  (cytosol)
   Genes: CJE13_RS08140

7. hydroxycinnamoyl-CoA:anthocyanidin 3,5-diglucoside 5-O-glucoside-6-O-hydroxycinnamoyltransferase
   4-coumaroyl-CoA(4-) + Cyanin <-> Cyanidin 3-O-beta-D-glucoside 5-O-(6-coumaroyl-beta-D-glucoside) + CoA  (cytosol)
   Genes: CJE13_RS08140

8. Malonyl-CoA:anthranilate N-malonyltransferase
   anthranilate + Malonyl-CoA <-> CoA + N-Malonylanthranilate  (cytosol)
   Genes: CJE13_RS01400 or WP_002851311.1

9. S-adenosyl-L-methionine:16-methoxy-2,3-dihydro-3-hydroxytabersonine N-methyltransferase
   16-Methoxy-2,3-dihydro-3-hydroxytabersonine + S-Adenosyl-L-methionine <-> S-Adenosyl-L-homocysteine + Deacetoxyvindoline + H+  (cytosol)
   Genes: CJE13_RS05875 or WP_002874256.1

10. S-Adenosyl-L-methionine:5,7,4-trihydroxyflavone 4-O-methyltransferase
   S-Adenosyl-L-methionine + Apigenin <-> Acacetin + S-Adenosyl-L-homocysteine + H+  (cytosol)
   Genes: CJE13_RS04225

11. (R)-mandelate:NAD+ 2-oxidoreductase
   NAD+ + (R)-Mandelate <-> Benzoylformate + H+ + NADH  (cytosol)
   Genes: WP_002868665.1 or CJE13_RS06990

12. (R)-(+)-Citronellal:NAD+ Oxidoreductase
   H2O + NAD+ + (R)-(+)-Citronellal <-> Citronellate + 2 H+ + NADH  (cytosol)
   Genes: WP_002868665.1 or CJE13_RS06990

13. (S)-(-)-Citronellal:NAD+ Oxidoreductase
   H2O + NAD+ + (S)-3,7-Dimethyloct-6-enal <-> Citronellate + 2 H+ + NADH  (cytosol)
   Genes: CJE13_RS06990 or WP_002868665.1

14. violaxanthin-neoxanthin isomerase (epoxide-opening)
   Violaxanthin <-> Neoxanthin  (cytosol)
   Genes: WP_002852934.1

15. violaxanthin-neoxanthin isomerase (epoxide-opening)
   9-cis-Neoxanthin <-> 9-cis-Violaxanthin  (cytosol)
   Genes: WP_002852934.1

Genes: WP_002868218.1, CJE13_RS08140, CJE13_RS01400, WP_002851311.1, CJE13_RS05875, WP_002874256.1, WP_002868665.1, CJE13_RS06990, CJE13_RS04225, WP_002852934.1